One subsystem of Shewanella_sp_S7_bc7_testmultiplegenomes (TheMEMOLab/SalmonMicrobialGenomeAtlas_SMGA), a genome-scale metabolic model of Shewanella sp. S7: 5 reactions and 5 genes.
The model file names no subsystems; reactions are grouped by the subsystem or pathway that their identifiers have in BiGG, VMH, KEGG or MetaCyc, so a group may be only a fragment of its pathway.

1. carbonate hydro lyase carbon dioxide forming, EC 4.2.1.1
   H+ + Bicarbonate <=> H2O + CO2  (cytosol)
   Genes: Shewanella_sp._S7_bc7__testmultiplegenomes.RAST.CDS.115

2. ammonia NAD plus oxidoreductase, EC 1.7.1.10, 1.7.99.1
   H2O + Ammonium + NAD+ <=> 2 H+ + NADH + hdxlamn  (cytosol)
   Genes: Shewanella_sp._S7_bc7__testmultiplegenomes.RAST.CDS.3898

3. nitrous oxide NAD plus oxidoreductase, EC 1.7.1.14
   H+ + NADH + 2 Nitric oxide => H2O + NAD+ + Nitrous oxide  (cytosol)
   Genes: Shewanella_sp._S7_bc7__testmultiplegenomes.RAST.CDS.3600

4. ammonia ferricytochrome c oxidoreductase, EC 1.7.2.2
   2 H2O + Ammonium + 6 Ferricytochrome c-553 <=> 8 H+ + 6 Ferrocytochrome c-553 + Nitrite  (cytosol)
   Genes: Shewanella_sp._S7_bc7__testmultiplegenomes.RAST.CDS.1823 or Shewanella_sp._S7_bc7__testmultiplegenomes.RAST.CDS.1472

5. carbamate hydro lyase, EC 3.5.1.110, 4.2.1.104
   2 H+ + cbmt => CO2 + Ammonium  (cytosol)
   Genes: unknown gene

Subsystem: Nitrogen metabolism